Retinol metabolism in Lactobacillus delbrueckii subsp. delbrueckii
Subsystem of Lactobacillus delbrueckii subsp. delbrueckii strain TUA4408L (Tjmoutinho/Lactobacillus), a genome-scale metabolic model of Lactobacillus delbrueckii subsp. delbrueckii. It holds 4 reactions and 4 genes.
The model file names no subsystems; reactions are grouped by the subsystem or pathway that their identifiers have in BiGG, VMH, KEGG or MetaCyc, so a group may be only a fragment of its pathway.

- Palmitoyl-CoA + Retinol <-> CoA + Retinol palmitate in the cytosol. Palmitoyl-CoA:retinol O-acyltransferase (EC 2.3.1.76), encoded by 83684_._7_._peg_._1665.
- Retinol + Acyl-CoA <-> CoA + H+ + Retinyl ester in the cytosol. Acyl-CoA:retinol O-acyltransferase (EC 2.3.1.76), encoded by 83684_._7_._peg_._1665.
- NAD + Retinol <-> NADH + H+ + Retinal in the cytosol. Retinol:NAD+ oxidoreductase (EC 1.1.1.1, 1.1.1.105), encoded by 83684_._7_._peg_._1917 or 83684_._7_._peg_._2017 or 83684_._7_._peg_._595.
- Palmitoyl-CoA + 11-cis-Retinol <-> CoA + 11-cis-Retinyl palmitate in the cytosol. Palmitoyl-CoA:retinol O-acyltransferase (EC 2.3.1.76), encoded by 83684_._7_._peg_._1665.

Genes: 83684_._7_._peg_._1665, 83684_._7_._peg_._1917, 83684_._7_._peg_._2017, 83684_._7_._peg_._595